SRR9274874.asm1 (Gibbons-Lab/2021_microbiome_course_data): Vitamins and Cofactor Biosynthesis
Organism: an organism or community that the file does not name
5 reactions and 3 genes.
The model file names no subsystems; reactions are grouped by the subsystem or pathway that their identifiers have in BiGG, VMH, KEGG or MetaCyc, so a group may be only a fragment of its pathway.

1. Hydroxymethylpyrimidine kinase (CTP) (HMPK2)
   4-Amino-5-hydroxymethyl-2-methylpyrimidine + CTP → 4-Amino-2-methyl-5-phosphomethylpyrimidine + CDP + H+  (cytosol)
   Genes: k141_105_6
   MetaNetX MNXR143165

2. Hydroxymethylpyrimidine kinase (UTP) (HMPK3)
   4-Amino-5-hydroxymethyl-2-methylpyrimidine + UTP → 4-Amino-2-methyl-5-phosphomethylpyrimidine + H+ + UDP  (cytosol)
   Genes: k141_105_6
   MetaNetX MNXR143166

3. Hydroxymethylpyrimidine kinase (GTP) (HMPK4)
   4-Amino-5-hydroxymethyl-2-methylpyrimidine + GTP → 4-Amino-2-methyl-5-phosphomethylpyrimidine + GDP + H+  (cytosol)
   Genes: k141_105_6
   MetaNetX MNXR143167

4. 5,10-methylenetetrahydrofolate reductase (FADH2) (MTHFR), EC 1.7.99.5
   Flavin adenine dinucleotide reduced + H+ + 5,10-Methylenetetrahydrofolate → 5-Methyltetrahydrofolate + Flavin adenine dinucleotide oxidized  (cytosol)
   Genes: k141_28_6
   MetaNetX MNXR101753

5. Phosphopantothenate-cysteine ligase (PPNCL), EC 6.3.2.5
   D-4'-Phosphopantothenate + CTP + L-Cysteine → N-((R)-4-Phosphopantothenoyl)-L-cysteine + CDP + H+ + Phosphate  (cytosol)
   Genes: k141_581_4
   MetaNetX MNXR103118